AGORA2 Carnobacterium maltaricum DSM 20722: genome-scale metabolic model of Carnobacterium maltaricum DSM 20722 (version 2.01)
AGORA2 reconstructs the metabolism of human-associated microbes: drafts from KBase/ModelSEED refined with the DEMETER pipeline (Heinken et al. 2023, PMID 36658342).

The model has 1138 reactions, 1013 metabolites and 809 genes. Metabolites by compartment: cytoplasm 890, extracellular 123.
Reactions are grouped by the subsystem they have in other AGORA2 strains.

Subsystems (reactions, genes):
- Glycerophospholipid metabolism: 154, 25
- Exchange/demand reaction: 134, 120
- Transport, extracellular: 131, 179
- Fatty acid synthesis: 102, 9
- Cell wall biosynthesis: 68, 32
- Nucleotide interconversion: 55, 32
- Glycolysis/gluconeogenesis: 30, 46
- Valine, leucine, and isoleucine metabolism: 23, 15
- Pyrimidine synthesis: 23, 17
- Pyruvate metabolism: 20, 28
- Pentose phosphate pathway: 20, 21
- Methionine and cysteine metabolism: 19, 18
- Starch and sucrose metabolism: 19, 18
- Peptide metabolism: 18, 3
- Ubiquinone and other terpenoid-quinone biosynthesis: 16, 7
- Glycine, serine, alanine, and threonine metabolism: 14, 14
- Purine catabolism: 13, 15
- Arginine and proline metabolism: 13, 16
- Aminosugar metabolism: 13, 22
- Pyrimidine catabolism: 13, 10
- Citric acid cycle: 11, 5
- Folate metabolism: 11, 8
- Purine synthesis: 11, 10
- Alanine and aspartate metabolism: 11, 13
- Respiration: 11, 15
- NAD metabolism: 11, 12
- Inositol phosphate metabolism: 9, 8
- Tryptophan metabolism: 9, 8
- Fatty acid oxidation: 8, 4
- CoA synthesis: 8, 6
- Terpenoid backbone biosynthesis: 8, 17
- Phenylalanine metabolism: 8, 9
- Vitamin B6 metabolism: 7, 6
- Vitamin B12 metabolism: 7, 1
- Fructose and mannose metabolism: 7, 10
- Galactose metabolism: 7, 13
- Glutamate metabolism: 6, 8
- Vitamin B2 metabolism: 6, 8
- Lysine metabolism: 5, 4
- Urea cycle: 5, 5
- Glutathione metabolism: 5, 7
- Cholesterol metabolism: 5, 5
- Squalene and cholesterol synthesis: 5, 5
- Plant polysaccharide degradation: 5, 4
- Pentose and glucuronate interconversions: 4, 4
- Propanoate metabolism: 4, 5
- Butanoate metabolism: 4, 4
- Nucleotide salvage pathway: 4, 5
- Heme synthesis: 4, 5
- Benzoate degradation: 3, 4
- Glyoxylate and dicarboxylate metabolism: 3, 2
- Tyrosine metabolism: 3, 4
- ROS detoxification: 3, 4
- Unassigned: 3, 2
- Tetrahydrobiopterin metabolism: 2, 1
- Nucleotide sugar metabolism: 2, 2
- tRNA Charging: 2, 2
- Thiamine metabolism: 2, 3
- Ascorbate and aldarate metabolism: 1, 1
- Biotin metabolism: 1, 3
- Histidine metabolism: 1, 1
- Biosynthesis of siderophore group nonribosomal peptides: 1, 1
- Oxidative phosphorylation: 1, 2
- Lipoate metabolism: 1, 2
- Naphthalene degradation: 1, 1
- Lipopolysaccharide biosynthesis: 1, 1
- Others: 1, 1
- Sulfur metabolism: 1, 3
- Reactions with no subsystem: 1, 0